One subsystem of AGORA2 Escherichia coli PA23, a genome-scale metabolic model of Escherichia coli PA23, version 2.01: 36 reactions and 21 genes.

reaction | equation | compartment | EC | gene rule | PMID
Ethanolamine ammonia-lyase | Ethanolamine -> Acetaldehyde + Ammonium | cytosol | 4.3.1.7 | BD06_RS10475 | -
glucosamine-1-phosphate N-acetyltransferase | Acetyl-CoA + D-Glucosamine 1-phosphate -> N-Acetyl-D-glucosamine 1-phosphate + Coenzyme A + proton | cytosol | 2.3.1.157 | 1005498.3.4626_5_4.peg | -
glutamine synthetase (uaaAgld) | ATP + Ammonium + Undecaprenyl-diphospho-N-acetylmuramoyl-(N-acetylglucosamine)-L-alanyl-D-glutamyl-L-lysyl-D-alanyl-D-alanine -> ADP + proton + hydrogenphosphate + Undecaprenyl-diphospho-N-acetylmuramoyl-(N-acetylglucosamine)-L-alanyl-D-glutaminyl-L-lysyl-D-alanyl-D-alanine | cytosol | 6.3.1.2 | BD06_RS03375 | -
3-hydroxybutyryl-CoA dehydrogenase | 3-hydroxyadipyl-CoA + Nicotinamide adenine dinucleotide -> 2 proton + Nicotinamide adenine dinucleotide - reduced + 3-Oxoadipyl-CoA | cytosol | 1.1.1.157 | - | -
Hexadecanoyl(palmitoyl)-glycerol-3-phosphate O-acyltransferase | Glycerol 3-phosphate + fa6coa,Iso-C16:0 CoA Isohexadecanoyl-CoA <-> 1-hexadecanoyl-sn-glycerol 3-phosphate + Coenzyme A | cytosol | - | BD06_RS02475 or (BD06_RS07510 and BD06_RS19140) | -
phosphoglucosamine mutase | D-Glucosamine 1-phosphate <-> D-Glucosamine 6-phosphate | cytosol | 5.4.2.10 | 1005498.3.3979_3.peg | -
Stearoyl-glycerol-3-phosphate O-acyltransferase | Glycerol 3-phosphate + Stearoyl-CoA (n-C18:0CoA) -> 1-octadecanoyl-sn-glycerol 3-phosphate + Coenzyme A | cytosol | - | BD06_RS02475 or (BD06_RS19140 and BD06_RS07510) | -
Tetradecanoyl-CoA(myristoyl)-glycerol-3-phosphate O-acyltransferase | Glycerol 3-phosphate + Tetradecanoyl-CoA (n-C14:0CoA) <-> 1-tetradecanoyl-sn-glycerol 3-phosphate + Coenzyme A | cytosol | - | BD06_RS02475 or (BD06_RS19140 and BD06_RS07510) | -
dTDP-4-amino-4,6-dideoxy-D-glucose transaminase | dTDP-4-dehydro-6-deoxy-alpha-D-glucose(2-) + L-glutamate -> 2-Oxoglutarate + dTDP-4-amino-4,6-dideoxy-D-galactose | cytosol | 2.6.1.59 | BD06_RS03745 | -
dTDP-4-amino-4,6-dideoxy-D-glucose acetyltransferase | Acetyl-CoA + dTDP-4-amino-4,6-dideoxy-D-galactose -> Coenzyme A + dTDP-4-acetamido-4,6-dideoxy-D-galactose + proton | cytosol | 2.3.1.210 | BD06_RS03750 | -
DTDP-4-Dehydrorhamnose 3, 5-Epimerase | dTDP-4-dehydro-6-deoxy-alpha-D-glucose(2-) -> dTDP-4-dehydro-6-deoxy-L-mannose(2-) | cytosol | 5.1.3.13 | - | -
myristoyl-lipoteichoic acid synthesis (n=24), linked, N-acetylglucosamine substituted | Myristoyllipoteichoic acid (n=24), linked, unsubstituted + 24 UDP-N-acetyl-alpha-D-glucosamine(2-) <-> 24 proton + Myristoyllipoteichoic acid (n=24), linked, N-acetyl-D-glucosamine + 24 UDP | cytosol | 2.7.8.- | BD06_RS03780 | -
palmitoyl-lipoteichoic acid synthesis (n=24), linked, N-acetylglucosamine substituted | Palmitoyllipoteichoic acid (n=24), linked, unsubstituted + 24 UDP-N-acetyl-alpha-D-glucosamine(2-) <-> 24 proton + Palmitoyllipoteichoic acid (n=24), linked, N-acetyl-D-glucosamine + 24 UDP | cytosol | 2.7.8.- | BD06_RS03780 | -
stearoyl-lipoteichoic acid synthesis (n=24), linked, N-acetylglucosamine substituted | Stearoyllipoteichoic acid (n=24), linked, unsubstituted + 24 UDP-N-acetyl-alpha-D-glucosamine(2-) <-> 24 proton + Stearoyllipoteichoic acid (n=24), linked, N-acetyl-D-glucosamine + 24 UDP | cytosol | 2.7.8.- | BD06_RS03780 | -
anteisopentadecanoyl-lipoteichoic acid synthesis (n=24), linked, N-acetylglucosamine substituted | Anteisopentadecanoyllipoteichoic acid (n=24), linked, unsubstituted + 24 UDP-N-acetyl-alpha-D-glucosamine(2-) <-> Anteisopentadecanoyllipoteichoic acid (n=24), linked, N-acetyl-D-glucosamine + 24 proton + 24 UDP | cytosol | 2.7.8.- | BD06_RS03780 | -
anteisoheptadecanoyl-lipoteichoic acid synthesis (n=24), linked, N-acetylglucosamine substituted | Anteisoheptadecanoyllipoteichoic acid (n=24), linked, unsubstituted + 24 UDP-N-acetyl-alpha-D-glucosamine(2-) <-> Anteisoheptadecanoyllipoteichoic acid (n=24), linked, N-acetyl-D-glucosamine + 24 proton + 24 UDP | cytosol | 2.7.8.- | BD06_RS03780 | -
isotetradecanoyl-lipoteichoic acid synthesis (n=24), linked, N-acetylglucosamine substituted | Isotetradecanoyllipoteichoic acid (n=24), linked, unsubstituted + 24 UDP-N-acetyl-alpha-D-glucosamine(2-) <-> 24 proton + Isotetradecanoyllipoteichoic acid (n=24), linked, N-acetyl-D-glucosamine + 24 UDP | cytosol | 2.7.8.- | BD06_RS03780 | -
isopentadecanoyl-lipoteichoic acid synthesis (n=24), linked, N-acetylglucosamine substituted | Isopentadecanoyllipoteichoic acid (n=24), linked, unsubstituted + 24 UDP-N-acetyl-alpha-D-glucosamine(2-) <-> 24 proton + Isopentadecanoyllipoteichoic acid (n=24), linked, N-acetyl-D-glucosamine + 24 UDP | cytosol | 2.7.8.- | BD06_RS03780 | -
isohexadecanoyl-lipoteichoic acid synthesis (n=24), linked, N-acetylglucosamine substituted | Isohexadecanoyllipoteichoic acid (n=24), linked, unsubstituted + 24 UDP-N-acetyl-alpha-D-glucosamine(2-) <-> 24 proton + Isohexadecanoyllipoteichoic acid (n=24), linked, N-acetyl-D-glucosamine + 24 UDP | cytosol | 2.7.8.- | BD06_RS03780 | -
isoheptadecanoyl-lipoteichoic acid synthesis (n=24), linked, N-acetylglucosamine substituted | Isoheptadecanoyllipoteichoic acid (n=24), linked, unsubstituted + 24 UDP-N-acetyl-alpha-D-glucosamine(2-) <-> 24 proton + Isoheptadecanoyllipoteichoic acid (n=24), linked, N-acetyl-D-glucosamine + 24 UDP | cytosol | 2.7.8.- | BD06_RS03780 | -
UDP-N-acetylenolpyruvoylglucosamine reductase | proton + Nicotinamide adenine dinucleotide phosphate - reduced + UDP-N-acetyl-3-O-(1-carboxyvinyl)-D-glucosamine -> Nicotinamide adenine dinucleotide phosphate + UDP-N-acetylmuramate | cytosol | 1.1.1.158 | BD06_RS02840 | -
UDP-N-acetylmuramoyl-L-alanine synthetase | L-alanine + ATP + UDP-N-acetylmuramate -> ADP + proton + hydrogenphosphate + UDP-N-acetylmuramoyl-L-alanine | cytosol | 6.3.2.8 | BD06_RS25385 | -
UDP-N-acetylmuramoyl-L-alanyl-D-glutamate synthetase | ATP + D-Glutamate + UDP-N-acetylmuramoyl-L-alanine -> ADP + proton + hydrogenphosphate + UDP-N-acetylmuramoyl-L-alanyl-D-glutamate | cytosol | 6.3.2.9 | BD06_RS25400 | -
UDP-N-acetylmuramoyl-L-alanyl-D-glutamyl-meso-2,6-diaminopimelate synthetase | meso-2,6-Diaminoheptanedioate + ATP + UDP-N-acetylmuramoyl-L-alanyl-D-glutamate -> ADP + proton + hydrogenphosphate + UDP-N-acetylmuramoyl-L-alanyl-D-gamma-glutamyl-meso-2,6-diaminopimelate | cytosol | 6.3.2.13 | BD06_RS25415 | -
UDP-N-acetylmuramoyl-L-alanyl-D-glutamyl-meso-2,6-diaminopimeloyl-D-alanyl-D-alanine synthetase | D-Alanyl-D-alanine + ATP + UDP-N-acetylmuramoyl-L-alanyl-D-gamma-glutamyl-meso-2,6-diaminopimelate -> ADP + proton + hydrogenphosphate + UDP-N-acetylmuramoyl-L-alanyl-D-glutamyl-meso-2,6-diaminopimeloyl-D-alanyl-D-alanine | cytosol | 6.3.2.15 | - | -
phospho-N-acetylmuramoyl-pentapeptide-transferase (meso-2,6-diaminopimelate) | Undecaprenyl phosphate + UDP-N-acetylmuramoyl-L-alanyl-D-glutamyl-meso-2,6-diaminopimeloyl-D-alanyl-D-alanine -> Undecaprenyl-diphospho-N-acetylmuramoyl-L-alanyl-D-glutamyl-meso-2,6-diaminopimeloyl-D-alanyl-D-alanine + UMP | cytosol | 2.7.8.13 | BD06_RS25405 | -
UDP-N-acetylglucosamine-N-acetylmuramyl-(pentapeptide)pyrophosphoryl-undecaprenol N-acetylglucosamine transferase | UDP-N-acetyl-alpha-D-glucosamine(2-) + Undecaprenyl-diphospho-N-acetylmuramoyl-L-alanyl-D-glutamyl-meso-2,6-diaminopimeloyl-D-alanyl-D-alanine -> proton + Undecaprenyl-diphospho-N-acetylmuramoyl-(N-acetylglucosamine)-L-ala-D-glu-meso-2,6-diaminopimeloyl-D-ala-D-ala + UDP | cytosol | 2.4.1.227 | BD06_RS25390 | -
glutamine synthetase (uaagmda) | ATP + Ammonium + Undecaprenyl-diphospho-N-acetylmuramoyl-(N-acetylglucosamine)-L-ala-D-glu-meso-2,6-diaminopimeloyl-D-ala-D-ala -> ADP + proton + hydrogenphosphate + Undecaprenyl-diphospho-N-acetylmuramoyl-(N-acetylglucosamine)-L-alanyl-D-glutaminyl-meso-2,6-diaminopimeloyl-D-alanyl-D-alanine | cytosol | 6.3.1.2 | BD06_RS03375 | -
Peptidoglycan subunit synthesis | Peptidoglycan polymer (n-1 subunits) + proton + Undecaprenyl-diphospho-N-acetylmuramoyl-(N-acetylglucosamine)-L-ala-D-glu-meso-2,6-diaminopimeloyl-D-ala-D-ala -> Peptidoglycan polymer (n subunits) + Carbon dioxide + Undecaprenyl diphosphate | cytosol | - | BD06_RS06040 or BD06_RS25110 | -
undecaprenyl-diphosphatase | Water + Undecaprenyl diphosphate -> proton + hydrogenphosphate + Undecaprenyl phosphate | cytosol | 3.6.1.27 | BD06_RS07520 | -
UDP-N-acetylglucosamine:undecaprenylphosphate N-acetylglucosamine -1-phosphate transferase | UDP-N-acetyl-alpha-D-glucosamine(2-) + Undecaprenyl phosphate -> UMP + Undecaprenyl diphospho N-acetyl-glucosamine | cytosol | 2.7.8.33 | BD06_RS03780 | -
phospho-N-acetylmuramoyl-pentapeptide-transferase (gamma-glutamate) | UDP-N-acetylmuramoyl-L-alanyl-gamma-D-glutamyl-L-lysyl-D-alanyl-D-alanine + Undecaprenyl phosphate -> Undecaprenyl-diphospho-N-acetylmuramoyl-L-alanyl-gamma-D-glutamyl-L-lysyl-D-alanyl-D-alanine + UMP | cytosol | 2.7.8.13 | BD06_RS25405 | -
UDP-N-acetylglucosamine-N-acetylmuramyl-(pentapeptide)pyrophosphoryl-undecaprenol N-acetylglucosamine transferase | Undecaprenyl-diphospho-N-acetylmuramoyl-L-alanyl-gamma-D-glutamyl-L-lysyl-D-alanyl-D-alanine + UDP-N-acetyl-alpha-D-glucosamine(2-) -> proton + Undecaprenyl-diphospho-N-acetylmuramoyl-(N-acetylglucosamine)-L-alanyl-gamma-D-glutamyl-L-lysyl-D-alanyl-D-alanine + UDP | cytosol | 2.4.1.227 | BD06_RS25390 | -
glutamine synthetase (uaaGgla) | ATP + Ammonium + Undecaprenyl-diphospho-N-acetylmuramoyl-(N-acetylglucosamine)-L-alanyl-gamma-D-glutamyl-L-lysyl-D-alanyl-D-alanine -> ADP + proton + hydrogenphosphate + Undecaprenyl-diphospho-N-acetylmuramoyl-(N-acetylglucosamine)-L-alanyl-D-isoglutaminyl-L-lysyl-D-alanyl-D-alanine | cytosol | 6.3.1.2 | BD06_RS03375 | -
Undecaprenyl diphosphate synthase | Farnesyl diphosphate + 8 Isopentenyl diphosphate -> 8 Diphosphate + Undecaprenyl diphosphate | cytosol | 2.5.1.31 | BD06_RS24995 | -
URFGTT | 2-Octaprenyl-6-methoxy-1,4-benzoquinone + S-Adenosyl-L-methionine -> 2-Octaprenyl-3-methyl-6-methoxy-1,4-benzoquinone + S-Adenosyl-L-homocysteine + proton | cytosol | 2.1.1.- | 1005498.3.4720_13.peg | -

Genes: BD06_RS03780, BD06_RS10475, 1005498.3.4626_5_4.peg, BD06_RS03375, BD06_RS02475, BD06_RS07510, BD06_RS19140, BD06_RS25405, BD06_RS06040, BD06_RS25110, 1005498.3.3979_3.peg, BD06_RS03750, BD06_RS03745, BD06_RS25415, BD06_RS25390, BD06_RS25400, BD06_RS25385, BD06_RS02840, BD06_RS07520, BD06_RS24995, 1005498.3.4720_13.peg

Subsystem: Cell wall biosynthesis